Organism: Rattus norvegicus
Category: Metabolic

Reactions
1. NADH + Dihydroxyacetone phosphate + Hydrogen Ion => NAD + Glycerol 3-phosphate; catalysed by Glycerol-3-phosphate dehydrogenase [NAD(+)], cytoplasmic (Gpd1l)
2. Isoeicosanoyl-CoA + Glycerol 3-phosphate => Coenzyme A + LPA(i-20:0/0:0); catalysed by Glycerol-3-phosphate acyltransferase 2, mitochondrial (Gpat2)
3. Transport: LPA(i-20:0/0:0) [Mitochondrial Outer Membrane] => LPA(i-20:0/0:0) [Endoplasmic Reticulum Membrane]
4. LPA(i-20:0/0:0) + Pentadecanoyl-CoA => Coenzyme A + PA(i-20:0/15:0); catalysed by 1-acylglycerol-3-phosphate O-acyltransferase 1
5. Water + PA(i-20:0/15:0) => DG(i-20:0/15:0/0:0) + Phosphate; catalysed by Lipin 2
6. Isohexadecanoyl-CoA + DG(i-20:0/15:0/0:0) => Coenzyme A + TG(i-20:0/15:0/i-16:0); catalysed by Diacylglycerol O-acyltransferase (Dgat1)

Linked pathways
Glycolysis via Dihydroxyacetone phosphate

Proteins
Glycerol-3-phosphate dehydrogenase [NAD(+)] (Gpd1l, D3ZAP9); Glycerol-3-phosphate acyltransferase 2, mitochondrial (Gpat2, D3ZI76); 1-acylglycerol-3-phosphate O-acyltransferase 1; Lipin 2; Diacylglycerol O-acyltransferase 1 (Dgat1, Q9ERM3)

Metabolites
Coenzyme A; DG(i-20:0/15:0/0:0); Dihydroxyacetone phosphate; Glycerol 3-phosphate; Hydrogen Ion; Isoeicosanoyl-CoA; Isohexadecanoyl-CoA; LPA(i-20:0/0:0); NAD; NADH; PA(i-20:0/15:0); Pentadecanoyl-CoA; Phosphate; TG(i-20:0/15:0/i-16:0); Water

Summary
A triglyceride (TG, triacylglycerol, TAG, or triacylglyceride) is an ester derived from glycerol and three fatty acids. Triglycerides are the main constituents of body fat in humans and other animals, as well as vegetable fat. They are also present in the blood to enable the bidirectional transference of adipose fat and blood glucose from the liver, and are a major component of human skin oils (Wikipedia). De novo biosynthesis of triglycerides is also known as the phosphatidic acid pathway, and it is mainly associated with the liver and adipose tissue. All membrane-localized enzymes are coloured dark green in the image. First, dihydroxyacetone phosphate (or glycerone phosphate) from glycolysis is used by the cytosolic enzyme glycerol-3-phosphate dehydrogenase [NAD(+)] to synthesize sn-glycerol 3-phosphate. Second, the mitochondrial outer membrane enzyme glycerol-3-phosphate acyltransferase esterifies an acyl-group to the sn-1 position of sn-glycerol 3-phosphate to form 1-acyl-sn-glycerol 3-phosphate (lysophosphatidic acid or LPA). The next three steps are localized to the endoplasmic reticulum membrane. The enzyme 1-acyl-sn-glycerol-3-phosphate acyltransferase converts LPA into phosphatidic acid (1,2-diacyl-sn-glycerol 3-phosphate) by esterifying an acyl-group to the sn-2 position of the glycerol backbone. Next, magnesium-dependent phosphatidate phosphatase catalyzes the conversion of phosphatidic acid into diacylglycerol. Last, the enzyme diacylglycerol O-acyltransferase synthesizes triacylglycerol from diacylglycerol and a fatty acyl-CoA.

Pathway: De Novo Triacylglycerol Biosynthesis TG(i-20:0/15:0/i-16:0) (SMP0107377, PW108418)